AGORA2 Bacteroidales nov ERR2221200: Propanoate metabolism
Organism: Bacteroidales nov ERR2221200
5 reactions and 8 genes.

1. Acetoacetyl Coenzyme A:Acetate Coa-Transferase (AACOAT), EC 6.2.1.16
   Acetoacetate + ATP + CoA -> Acetoacetyl-CoA + AMP + Diphosphate  (cytosol)
   Genes: (ERR2221200.contigs.RAST.CDS.1133 or ERR2221200.contigs.RAST.CDS.2601 or ERR2221200.contigs.RAST.CDS.449) and unknown gene

2. Methylmalonyl-CoA mutase (MMM2r), EC 5.4.99.2
   Succinyl-CoA <-> (R)-methylmalonyl-CoA(5-)  (cytosol)
   Genes: ERR2221200.contigs.RAST.CDS.738 or ERR2221200.contigs.RAST.CDS.737

3. methylmalonyl-CoA epimerase (MME), EC 5.1.99.1
   (R)-methylmalonyl-CoA(5-) <-> (S)-methylmalonyl-CoA(5-)  (cytosol)
   Genes: ERR2221200.contigs.RAST.CDS.2687

4. Phosphate acetyltransferase (PTA2), EC 2.3.1.8
   phosphate + Propanoyl-CoA -> CoA + Propanoyl phosphate  (cytosol)
   Genes: ERR2221200.contigs.RAST.CDS.749

5. Propionate kinase (PPAKr), EC 2.7.2.1
   ADP + Propanoyl phosphate <-> ATP + Propionate  (cytosol)
   Genes: ERR2221200.contigs.RAST.CDS.748

Genes: ERR2221200.contigs.RAST.CDS.1133, ERR2221200.contigs.RAST.CDS.2601, ERR2221200.contigs.RAST.CDS.449, ERR2221200.contigs.RAST.CDS.2687, ERR2221200.contigs.RAST.CDS.738, ERR2221200.contigs.RAST.CDS.737, ERR2221200.contigs.RAST.CDS.748, ERR2221200.contigs.RAST.CDS.749